Other glycan degradation - Lacticaseibacillus paracasei W56
KEGG pathway lcw00511
Organism: Lacticaseibacillus paracasei W56 (Prokaryotes > Bacteria > Bacilli > Lacticaseibacillus)
The steps and any description are KEGG's general ones. This genome's genes are matched to them by orthology.
Class: Metabolism > Glycan biosynthesis and metabolism

[Genes]
  BN194_02910: Putative uncharacterized protein [K12373; EC 3.2.1.52]
  BN194_19980: Putative uncharacterized protein [K01206; EC 3.2.1.51]
  BN194_27750: Putative uncharacterized protein [K01206; EC 3.2.1.51]
  BN194_28780: Putative uncharacterized protein [K01206; EC 3.2.1.51]
  BN194_28720: N(4)-(Beta-N-acetylglucosaminyl)-L-asparaginase [K01444; EC 3.5.1.26]
